One subsystem of AGORA2 Salmonella enterica subsp enterica serovar Enteritidis str 18569, a genome-scale metabolic model of Salmonella enterica subsp enterica serovar Enteritidis str 18569, version 2.01: 14 reactions and 21 genes.

- 5-amino-1-(5-phospho-D-ribosyl)imidazole + Water => 4-Amino-5-hydroxymethyl-2-methylpyrimidine + glycolaldehyde + 0.5 O2 + hydrogenphosphate in the cytosol. 4-amino-5-hydroxymethyl-2-methylpyrimidine synthetase, encoded by SEE18569_RS21065.
- 4-Amino-5-hydroxymethyl-2-methylpyrimidine + ATP => 4-Amino-2-methyl-5-phosphomethylpyrimidine + ADP + proton in the cytosol. hydroxymethylpyrimidine kinase (ATP) (EC 2.7.1.49), encoded by SEE18569_RS07850.
- 4-Amino-2-methyl-5-phosphomethylpyrimidine + ATP => 2-Methyl-4-amino-5-hydroxymethylpyrimidine diphosphate + ADP in the cytosol. phosphomethylpyrimidine kinase (EC 2.7.4.7), encoded by 696867.3.2940_18.peg.
- 2-Methyl-4-amino-5-hydroxymethylpyrimidine diphosphate + 4-Methyl-5-(2-phosphoethyl)-thiazole + proton => Diphosphate + Thiamin monophosphate in the cytosol. thiamine-phosphate diphosphorylase (EC 2.5.1.3), encoded by SEE18569_RS21070.
- ATP + Thiamin monophosphate => ADP + Thiamine diphosphate in the cytosol. thiamine-phosphate kinase (EC 2.7.4.16), encoded by WP_000742083.1 or SEE18569_RS16930.
- 2-Methyl-4-amino-5-hydroxymethylpyrimidine diphosphate + 4-Methyl-5-[2-(phosphonooxy)ethyl]-1,3-thiazole-2-carboxylate + 2 proton <=> Carbon dioxide + Diphosphate + Thiamin monophosphate in the cytosol. Thiamine-phosphate diphosphorylase, encoded by 696867.3.3441_5.peg.
- 5-amino-1-(5-phospho-D-ribosyl)imidazole + Water + Nicotinamide adenine dinucleotide => 4-Amino-2-methyl-5-phosphomethylpyrimidine + 2 Formate + 3 proton + Nicotinamide adenine dinucleotide - reduced in the cytosol. 4-amino-2-methyl-5-phosphomethylpyrimidine synthetase, no gene assigned.
- 5-amino-1-(5-phospho-D-ribosyl)imidazole + S-Adenosyl-L-methionine => 4-Amino-2-methyl-5-phosphomethylpyrimidine + carbon monoxide + 5-Deoxyadenosine + Formate + 2 proton + L-methionine in the cytosol. 4-amino-2-methyl-5-phosphomethylpyrimidine synthetase, encoded by 696867.3.3440_16.peg.
- Adenylyl-[ThiS protein] + S-sulfanylcysteine-[IscS protein] + Nicotinamide adenine dinucleotide phosphate - reduced <=> AMP + HS-[IscS protein] + Nicotinamide adenine dinucleotide phosphate + Thiocarboxy-[ThiS protein] in the cytosol. tRNA uracil 4-sulfurtransferase, encoded by 696867.3.1348_21.peg.
- 1-deoxy-D-xylulose 5-phosphate + Iminoglycine + Thiocarboxy-[ThiS protein] <=> 2-[(2R,5Z)-2-Carboxy-4-methylthiazol-5(2H)-ylidene]ethyl phosphate + 2 Water + proton + [ThiS protein] in the cytosol. Thiazole synthase, encoded by 696867.3.3444.peg.
- ATP + L-cysteine + 1-deoxy-D-xylulose 5-phosphate + L-tyrosine => 4-Hydroxy-benzyl alcohol + 4-Methyl-5-(2-phosphoethyl)-thiazole + L-alanine + AMP + Carbon dioxide + Water + proton + Diphosphate in the cytosol. thiazole phosphate synthesis, encoded by SEE18569_RS21085 and (SEE18569_RS21080 or WP_001166833.1) and SEE18569_RS21075 and unknown gene and WP_000143859.1 and unknown gene.
- ATP + Thiamin => ADP + proton + Thiamin monophosphate in the cytosol. thiamine kinase (EC 2.7.1.89), encoded by SEE18569_RS09425 or WP_001257327.1.
- Water + Thiamin => 4-Amino-5-hydroxymethyl-2-methylpyrimidine + 4-Methyl-5-(2-hydroxyethyl)-thiazole + proton in the cytosol. thiaminase (EC 3.5.99.2), encoded by SEE18569_RS15655 or WP_001237059.1.
- 4-Methyl-5-(2-hydroxyethyl)-thiazole + ATP => 4-Methyl-5-(2-phosphoethyl)-thiazole + ADP + proton in the cytosol. hydroxyethylthiazole kinase (EC 2.7.1.50), encoded by WP_001182156.1 or SEE18569_RS07845.

Subsystem: Thiamine metabolism